One subsystem of Model Exported from COBRA Toolbox (hongzhonglu/yeast_GEM_multi_omics_analysis), a genome-scale metabolic model of Saccharomyces cerevisiae S288C: 12 reactions and 10 genes.

1. 5,10-methylenetetrahydrofolate reductase (NADPH)
   5,10-methylenetetrahydrofolate + H+ + NADPH => 5-methyltetrahydrofolate + NADP(+)  (cytoplasm)
   Genes: MET13 [YGL125W] or MET12 [YPL023C]
   Note: model.S(601,63) curated (PR #222)

2. methylenetetrahydrofolate dehydrogenase (NADP)
   5,10-methylenetetrahydrofolate + NADP(+) <=> 5,10-methenyl-THF + NADPH  (cytoplasm)
   Genes: ADE3 [YGR204W]

3. methenyltetrahydrofolate cyclohydrolase
   5,10-methenyl-THF + H2O <=> 10-formyl-THF + H+  (cytoplasm)
   Genes: ADE3 [YGR204W]

4. formate-tetrahydrofolate ligase
   ATP + formate + THF <=> 10-formyl-THF + ADP + phosphate  (cytoplasm)
   Genes: ADE3 [YGR204W]

5. 5-formethyltetrahydrofolate cyclo-ligase
   5-formyltetrahydrofolic acid + ATP => 5,10-methenyl-THF + ADP + phosphate  (cytoplasm)
   Genes: FAU1 [YER183C]

6. formate-tetrahydrofolate ligase
   ATP + formate + THF <=> 10-formyl-THF + ADP + phosphate  (cytoplasm)
   Genes: MIS1 [YBR084W]

7. methenyltetrahydrifikate cyclohydrolase
   5,10-methenyl-THF + H2O <=> 10-formyl-THF + H+  (cytoplasm)
   Genes: MIS1 [YBR084W]

8. methylenetetrahydrofolate dehydrogenase (NAD)
   5,10-methylenetetrahydrofolate + NAD => 5,10-methenyl-THF + NADH  (cytoplasm)
   Genes: MTD1 [YKR080W]

9. methylenetetrahydrofolate dehydrogenase (NADP)
   5,10-methylenetetrahydrofolate + NADP(+) <=> 5,10-methenyl-THF + NADPH  (cytoplasm)
   Genes: MIS1 [YBR084W]

10. tetrahydrofolate aminomethyltransferase
   5,10-methenyl-THF + H2O => 5-formyltetrahydrofolic acid + H+  (cytoplasm)
   Genes: GCV3 [YAL044C] and GCV1 [YDR019C] and LPD1 [YFL018C] and GCV2 [YMR189W]

11. 5-formethyltetrahydrofolate cyclo-ligase
   5-formyltetrahydrofolic acid + ATP => 5,10-methenyl-THF + ADP + phosphate  (cytoplasm)
   Genes: FAU1 [YER183C]

12. 5-formyltetrahydrofolate:10-formyltetrahydrofolate isomerase
   5-formyltetrahydrofolic acid + ATP + H2O => 10-formyl-THF + ADP + H+ + phosphate  (cytoplasm)
   Genes: FAU1 [YER183C]

Subsystem: One carbon pool by folate